Pathway: Other glycan degradation - Vibrio anguillarum M3
KEGG pathway lag00511
Organism: Vibrio anguillarum M3 (Prokaryotes > Bacteria > other Gammaproteobacteria > Vibrio)
Genes are placed on KEGG's reference pathway by orthology. The organism may not use every step.
Only part of this genome's gene assignments is listed here.
Class: Metabolism > Glycan biosynthesis and metabolism

## Genes
N175_04890: beta-N-acetylhexosaminidase [K12373; EC 3.2.1.52]
